Metabolic pathways - Fusarium graminearum (part 5 of 10)
KEGG pathway fgr01100
Organism: Fusarium graminearum (Eukaryotes > Fungi > Ascomycetes > Sordariomycetes)
Projected from a reference pathway through KEGG orthologs, so not all of it need apply to this organism.

## Photorespiration (module M00532, partly present)
Step 2: 2-Phosphoglycolate <=> Glycolate. 2-Phosphoglycolate + H2O <=> Glycolate + Orthophosphate (R01334, EC 3.1.3.18). Catalysed by phosphoglycolate phosphatase: FGSG_03826.
Step 3: Glycolate + Oxygen <=> Glyoxylate + Hydrogen peroxide (R00475, EC 1.1.3.15). Catalysed by (S)-2-hydroxy-acid oxidase: FGSG_00145.
Step 4: Hydrogen peroxide => Oxygen. 2 Hydrogen peroxide <=> Oxygen + 2 H2O (R00009, EC 1.11.1.6). Catalysed by catalase: FGSG_02217, FGSG_02881, FGSG_05695, FGSG_06554, FGSG_06596, FGSG_06733.
Step 5: From the product of step 3: Glyoxylate + L-Glutamate <=> 2-Oxoglutarate + Glycine. Glycine + 2-Oxoglutarate <=> Glyoxylate + L-Glutamate (R00372, EC 2.6.1.44). Catalysed by alanine-glyoxylate transaminase / serine-glyoxylate transaminase / serine-pyruvate transaminase: FGSG_10893.
Alternative to step 5: Glyoxylate <=> Glycine. L-Alanine + Glyoxylate <=> Pyruvate + Glycine (R00369, EC 2.6.1.44). Catalysed by alanine-glyoxylate transaminase / serine-glyoxylate transaminase / serine-pyruvate transaminase: FGSG_10893.
Step 6: Glycine <=> L-Serine. Reaction R00945 (FGSG_06290, FGSG_08350, FGSG_09873), as in step 1 of module M00141.
Step 7: L-Serine + Glyoxylate <=> Hydroxypyruvate + Glycine (R00588, EC 2.6.1.45). Catalysed by alanine-glyoxylate transaminase / serine-glyoxylate transaminase / serine-pyruvate transaminase: FGSG_10893.
Step 8: Hydroxypyruvate <=> D-Glycerate. D-Glycerate + NAD+ <=> Hydroxypyruvate + NADH + H+ (R01388, EC 1.1.1.26). Catalysed by glyoxylate reductase: FGSG_12767.
Step 9: D-Glycerate <=> 3-Phospho-D-glycerate. ATP + D-Glycerate <=> ADP + 3-Phospho-D-glycerate (R01514, EC 2.7.1.31). Catalysed by D-glycerate 3-kinase: FGSG_09644.
Step 10: From the product of step 7: Glycine <=> Ammonia. Reaction R01221 (FGSG_08352, FGSG_09844, FGSG_01151, FGSG_08351, FGSG_08976), as in step 4 of module M00621.

## Adenine ribonucleotide degradation, AMP => Urate (module M00958, partly present)
Step 1: AMP <=> IMP. AMP + H2O <=> IMP + Ammonia (R00181, EC 3.5.4.6). Catalysed by AMP deaminase: FGSG_01371.
Step 2: IMP <=> Inosine. IMP + H2O <=> Inosine + Orthophosphate (R01126, EC 3.1.3.5, 3.1.3.99, 3.1.3.-). Catalysed by 5'/3'-nucleotidase: FGSG_07608; IMP and pyridine-specific 5'-nucleotidase: FGSG_11629.
Step 3: From the substrate of step 1: AMP <=> Adenosine. AMP + H2O <=> Adenosine + Orthophosphate (R00183, EC 3.1.3.5). Catalysed by 5'/3'-nucleotidase: FGSG_07608.
Step 4: Adenosine <=> Inosine. Adenosine + H2O <=> Inosine + Ammonia (R01560, EC 3.5.4.4). Catalysed by adenosine deaminase: FGSG_02383; adenosine deaminase CECR1: FGSG_06422, FGSG_10205.
Step 5: Inosine <=> Hypoxanthine. Reaction R01863. No gene is listed for this step.
Step 6: Hypoxanthine <=> Xanthine. Hypoxanthine + NAD+ + H2O <=> Xanthine + NADH + H+ (R01768, EC 1.17.1.4). Catalysed by xanthine dehydrogenase/oxidase: FGSG_01561. Alternatively: Hypoxanthine + Oxygen + H2O <=> Xanthine + Hydrogen peroxide (R01769, EC 1.17.3.2). Catalysed by xanthine dehydrogenase/oxidase: FGSG_01561.
Step 7: Xanthine <=> Urate. Xanthine + NAD+ + H2O <=> Urate + NADH + H+ (R02103, EC 1.17.1.4). Catalysed by xanthine dehydrogenase/oxidase: FGSG_01561. Alternatively: Xanthine + H2O + Oxygen <=> Urate + Hydrogen peroxide (R02107, EC 1.17.3.2). Catalysed by xanthine dehydrogenase/oxidase: FGSG_01561.

## De novo pyrimidine biosynthesis, glutamine (+ PRPP) => UMP (module M00051, partly present)
Step 1: L-Glutamine <=> Carbamoyl phosphate. 2 ATP + L-Glutamine + HCO3- + H2O <=> 2 ADP + Orthophosphate + L-Glutamate + Carbamoyl phosphate (R00575, EC 6.3.5.5). Catalysed by carbamoyl-phosphate synthase large subunit: FGSG_01217; carbamoyl-phosphate synthase small subunit: FGSG_09554; carbamoyl-phosphate synthase / aspartate carbamoyltransferase: FGSG_09638.
Step 2: Carbamoyl phosphate <=> N-Carbamoyl-L-aspartate. Carbamoyl phosphate + L-Aspartate <=> Orthophosphate + N-Carbamoyl-L-aspartate (R01397, EC 2.1.3.2). Catalysed by carbamoyl-phosphate synthase / aspartate carbamoyltransferase: FGSG_09638.
Step 3: N-Carbamoyl-L-aspartate <=> (S)-Dihydroorotate. (S)-Dihydroorotate + H2O <=> N-Carbamoyl-L-aspartate (R01993, EC 3.5.2.3). Catalysed by dihydroorotase: FGSG_09577.
Step 4: (S)-Dihydroorotate <=> Orotate. (S)-Dihydroorotate + Fumarate <=> Orotate + Succinate (R01867, EC 1.3.98.1). Catalysed by dihydroorotate dehydrogenase (fumarate): FGSG_03777. Alternatively: (S)-Dihydroorotate + Quinone <=> Orotate + Hydroquinone (R01868, EC 1.3.5.2). Catalysed by dihydroorotate dehydrogenase: FGSG_09678.
Step 5: Orotate + 5-Phospho-alpha-D-ribose 1-diphosphate <=> Orotidine 5'-phosphate. Orotidine 5'-phosphate + Diphosphate <=> Orotate + 5-Phospho-alpha-D-ribose 1-diphosphate (R01870, EC 2.4.2.10). Catalysed by orotate phosphoribosyltransferase: FGSG_06164; uridine monophosphate synthetase: FGSG_05156.
Step 6: Orotidine 5'-phosphate <=> UMP. Orotidine 5'-phosphate <=> UMP + CO2 (R00965, EC 4.1.1.23). Catalysed by uridine monophosphate synthetase: FGSG_05156.

## Siroheme biosynthesis, glutamyl-tRNA => siroheme (module M00846, partly present)
Step 1: L-Glutamyl-tRNA(Glu) <=> (S)-4-Amino-5-oxopentanoate. Reaction R04109. No gene is listed for this step.
Step 2: (S)-4-Amino-5-oxopentanoate <=> 5-Aminolevulinate. Reaction R02272 (FGSG_01186), as in step 3 of module M00121.
Step 3: 5-Aminolevulinate <=> Porphobilinogen. Reaction R00036 (FGSG_10080), as in step 2 of module M00868.
Step 4: Porphobilinogen <=> Hydroxymethylbilane. Reaction R00084 (FGSG_08977), as in step 3 of module M00868.
Step 5: Hydroxymethylbilane <=> Uroporphyrinogen III. Reaction R03165 (FGSG_06387), as in step 4 of module M00868.
Step 6: Uroporphyrinogen III <=> Precorrin 2. 2 S-Adenosyl-L-methionine + Uroporphyrinogen III <=> 2 S-Adenosyl-L-homocysteine + Precorrin 2 (R03194, EC 2.1.1.107). Catalysed by uroporphyrin-III C-methyltransferase: FGSG_09448.
Step 7: Precorrin 2 <=> Sirohydrochlorin. Precorrin 2 + NAD+ <=> Sirohydrochlorin + NADH + H+ (R03947, EC 1.3.1.76). Catalysed by precorrin-2 dehydrogenase / sirohydrochlorin ferrochelatase: FGSG_04222.
Step 8: Sirohydrochlorin <=> Siroheme. Siroheme + 2 H+ <=> Fe2+ + Sirohydrochlorin (R02864, EC 4.99.1.4). Catalysed by precorrin-2 dehydrogenase / sirohydrochlorin ferrochelatase: FGSG_04222.

## Heme biosynthesis, bacteria, glutamyl-tRNA => coproporphyrin III => heme (module M00926, partly present)
Step 1: L-Glutamyl-tRNA(Glu) <=> (S)-4-Amino-5-oxopentanoate. Reaction R04109. No gene is listed for this step.
Step 2: (S)-4-Amino-5-oxopentanoate <=> 5-Aminolevulinate. Reaction R02272 (FGSG_01186), as in step 3 of module M00121.
Step 3: 5-Aminolevulinate <=> Porphobilinogen. Reaction R00036 (FGSG_10080), as in step 2 of module M00868.
Step 4: Porphobilinogen <=> Hydroxymethylbilane. Reaction R00084 (FGSG_08977), as in step 3 of module M00868.
Step 5: Hydroxymethylbilane <=> Uroporphyrinogen III. Reaction R03165 (FGSG_06387), as in step 4 of module M00868.
Step 6: Uroporphyrinogen III <=> Coproporphyrinogen III. Reaction R03197 (FGSG_01361), as in step 5 of module M00868.
Step 7: Coproporphyrinogen III <=> Coproporphyrin III. Coproporphyrinogen III + 3 Oxygen <=> Coproporphyrin III + 3 Hydrogen peroxide (R04178, EC 1.3.3.15). Catalysed by protoporphyrinogen/coproporphyrinogen III oxidase: FGSG_01281.
Step 8: Coproporphyrin III <=> Fe-coproporphyrin III. Fe-coproporphyrin III + 2 H+ <=> Coproporphyrin III + Fe2+ (R11329, EC 4.99.1.9). Catalysed by protoporphyrin/coproporphyrin ferrochelatase: FGSG_05316.
Step 9: Fe-coproporphyrin III <=> Heme. Reaction R11522. No gene is listed for this step.

## Riboflavin biosynthesis, fungi, GTP => riboflavin/FMN/FAD (module M00911, partly present)
Step 1: GTP <=> 2,5-Diamino-6-(5-phospho-D-ribosylamino)pyrimidin-4(3H)-one. GTP + 4 H2O <=> Formate + 2,5-Diamino-6-(5-phospho-D-ribosylamino)pyrimidin-4(3H)-one + 2 Orthophosphate (R00425, EC 3.5.4.25). Catalysed by GTP cyclohydrolase II: FGSG_04473.
Step 2: 2,5-Diamino-6-(5-phospho-D-ribosylamino)pyrimidin-4(3H)-one => 2,5-Diamino-6-(5-phospho-D-ribitylamino)pyrimidin-4(3H)-one. 2,5-Diamino-6-(5-phospho-D-ribosylamino)pyrimidin-4(3H)-one + NADH + H+ <=> 2,5-Diamino-6-(5-phospho-D-ribitylamino)pyrimidin-4(3H)-one + NAD+ (R09375, EC 1.1.1.302). Catalysed by 2,5-diamino-6-(ribosylamino)-4(3H)-pyrimidinone 5'-phosphate reductase: FGSG_05111. Alternatively: 2,5-Diamino-6-(5-phospho-D-ribosylamino)pyrimidin-4(3H)-one + NADPH + H+ <=> 2,5-Diamino-6-(5-phospho-D-ribitylamino)pyrimidin-4(3H)-one + NADP+ (R09376, EC 1.1.1.302). Catalysed by 2,5-diamino-6-(ribosylamino)-4(3H)-pyrimidinone 5'-phosphate reductase: FGSG_05111.
Step 3: 2,5-Diamino-6-(5-phospho-D-ribitylamino)pyrimidin-4(3H)-one <=> 5-Amino-6-(5'-phospho-D-ribitylamino)uracil. Reaction R09377. No gene is listed for this step.
Step 4: 5-Amino-6-(5'-phospho-D-ribitylamino)uracil <=> 5-Amino-6-(1-D-ribitylamino)uracil. Reaction R07280. No gene is listed for this step.
Step 5: New starting compound: D-Ribulose 5-phosphate <=> L-3,4-Dihydroxybutan-2-one 4-phosphate. D-Ribulose 5-phosphate <=> L-3,4-Dihydroxybutan-2-one 4-phosphate + Formate (R07281, EC 4.1.99.12). Catalysed by 3,4-dihydroxy 2-butanone 4-phosphate synthase: FGSG_08452.
Step 6: 5-Amino-6-(1-D-ribitylamino)uracil + L-3,4-Dihydroxybutan-2-one 4-phosphate <=> 6,7-Dimethyl-8-(D-ribityl)lumazine. 5-Amino-6-(1-D-ribitylamino)uracil + L-3,4-Dihydroxybutan-2-one 4-phosphate <=> 6,7-Dimethyl-8-(D-ribityl)lumazine + 2 H2O + Orthophosphate (R04457, EC 2.5.1.78). Catalysed by 6,7-dimethyl-8-ribityllumazine synthase: FGSG_01164.
Step 7: 6,7-Dimethyl-8-(D-ribityl)lumazine <=> Riboflavin. 2 6,7-Dimethyl-8-(D-ribityl)lumazine <=> Riboflavin + 5-Amino-6-(1-D-ribitylamino)uracil (R00066, EC 2.5.1.9). Catalysed by riboflavin synthase: FGSG_01131.
Step 8: Riboflavin <=> FMN. ATP + Riboflavin <=> ADP + FMN (R00549, EC 2.7.1.26). Catalysed by riboflavin kinase: FGSG_08627.
Step 9: FMN <=> FAD. ATP + FMN <=> Diphosphate + FAD (R00161, EC 2.7.7.2). Catalysed by FAD synthetase: FGSG_10410.

## Ascorbate biosynthesis, animals, glucose-1P => ascorbate (module M00129, partly present)
Step 1: D-Glucose 1-phosphate <=> UDP-glucose. Reaction R00289 (FGSG_00524), as in step 3 of module M00549.
Step 2: UDP-glucose <=> UDP-glucuronate. Reaction R00286 (FGSG_04232), as in step 1 of module M00999.
Step 3: UDP-glucuronate <=> beta-D-Glucuronoside. Reaction R01383. No gene is listed for this step.
Step 4: beta-D-Glucuronoside <=> D-Glucuronate. H2O + beta-D-Glucuronoside <=> D-Glucuronate + Alcohol (R01478, EC 3.2.1.31). Catalysed by beta-glucuronidase: FGSG_07593.
Step 5: D-Glucuronate <=> L-Gulonate. L-Gulonate + NADP+ <=> D-Glucuronate + NADPH + H+ (R01481, EC 1.1.1.2). Catalysed by alcohol dehydrogenase (NADP+): FGSG_00231, FGSG_01686, FGSG_06619, FGSG_08980.
Step 6: L-Gulonate <=> L-Gulono-1,4-lactone. L-Gulono-1,4-lactone + H2O <=> L-Gulonate (R02933, EC 3.1.1.17). Catalysed by gluconolactonase: FGSG_03393, FGSG_03816, FGSG_10339.
Step 7: L-Gulono-1,4-lactone => Ascorbate. L-Gulono-1,4-lactone + Oxygen <=> L-xylo-Hexulonolactone + Hydrogen peroxide (R03184, EC 1.1.3.8). Catalysed by L-gulonolactone oxidase: FGSG_12106. Then: Ascorbate <=> L-xylo-Hexulonolactone (R00647). Non-enzymatic. Alternatively: L-Gulono-1,4-lactone + Oxygen <=> Ascorbate + Hydrogen peroxide (R10053, EC 1.1.3.8). Catalysed by L-gulonolactone oxidase: FGSG_12106.

## Glucuronate pathway (uronate pathway) (module M00014, partly present)
Step 1: UDP-glucose <=> UDP-glucuronate. Reaction R00286 (FGSG_04232), as in step 1 of module M00999.
Step 2: UDP-glucuronate <=> beta-D-Glucuronoside. Reaction R01383. No gene is listed for this step.
Step 3: beta-D-Glucuronoside <=> D-Glucuronate. Reaction R01478 (FGSG_07593), as in step 4 of module M00129.
Step 4: D-Glucuronate <=> L-Gulonate. Reaction R01481 (FGSG_00231, FGSG_01686, FGSG_06619, FGSG_08980), as in step 5 of module M00129.
Step 5: L-Gulonate <=> 3-Dehydro-L-gulonate. Reaction R02640. No gene is listed for this step.
Step 6: 3-Dehydro-L-gulonate <=> L-Xylulose. Reaction R01905. No gene is listed for this step.
Step 7: L-Xylulose <=> Xylitol. Xylitol + NADP+ <=> L-Xylulose + NADPH + H+ (R01904, EC 1.1.1.10). Catalysed by L-xylulose reductase: FGSG_10026, FGSG_13737; L-xylulose reductase: FGSG_06104, FGSG_10025.
Step 8: Xylitol <=> D-Xylulose. Xylitol + NAD+ <=> D-Xylulose + NADH + H+ (R01896, EC 1.1.1.14, 1.1.1.9). Catalysed by L-iditol 2-dehydrogenase: FGSG_08942, FGSG_09599; D-xylulose reductase: FGSG_04247, FGSG_04922.
Step 9: D-Xylulose <=> D-Xylulose 5-phosphate. ATP + D-Xylulose <=> ADP + D-Xylulose 5-phosphate (R01639, EC 2.7.1.17). Catalysed by xylulokinase: FGSG_05507.

## Purine degradation, xanthine => urea (module M00546, partly present)
Step 1: Xanthine <=> Urate. Reaction R02103 (FGSG_01561), as in step 7 of module M00958. Alternatively: Reaction R02107 (FGSG_01561), as in step 7 of module M00958.
Step 2: Urate <=> 5-Hydroxyisourate. Urate + Oxygen + H2O <=> 5-Hydroxyisourate + Hydrogen peroxide (R02106, EC 1.7.3.3). Catalysed by urate oxidase: FGSG_04126.
Step 3: 5-Hydroxyisourate <=> 5-Hydroxy-2-oxo-4-ureido-2,5-dihydro-1H-imidazole-5-carboxylate. 5-Hydroxyisourate + H2O <=> 5-Hydroxy-2-oxo-4-ureido-2,5-dihydro-1H-imidazole-5-carboxylate (R06601, EC 3.5.2.17). Catalysed by 5-hydroxyisourate hydrolase: FGSG_09890.
Step 4: 5-Hydroxy-2-oxo-4-ureido-2,5-dihydro-1H-imidazole-5-carboxylate <=> (S)-Allantoin. Reaction R06604. No gene is listed for this step.
Step 5: (S)-Allantoin <=> Allantoate. (S)-Allantoin + H2O <=> Allantoate (R02425, EC 3.5.2.5). Catalysed by allantoinase: FGSG_10934.
Step 6: Allantoate <=> Urea. Allantoate + H2O <=> (S)-Ureidoglycolate + Urea (R02422, EC 3.5.3.4). Catalysed by allantoicase: FGSG_12851.

## Pantothenate biosynthesis, valine/L-aspartate => pantothenate (module M00119, partly present)
Step 1: L-Valine <=> 3-Methyl-2-oxobutanoic acid. Reaction R01214 (FGSG_00049, FGSG_00109, FGSG_04570, FGSG_05696, FGSG_09512), as in step 5 of module M00019.
Step 2: 3-Methyl-2-oxobutanoic acid <=> 2-Dehydropantoate. 5,10-Methylenetetrahydrofolate + 3-Methyl-2-oxobutanoic acid + H2O <=> Tetrahydrofolate + 2-Dehydropantoate (R01226, EC 2.1.2.11). Catalysed by 3-methyl-2-oxobutanoate hydroxymethyltransferase: FGSG_09312.
Step 3: 2-Dehydropantoate <=> (R)-Pantoate. (R)-Pantoate + NADP+ <=> 2-Dehydropantoate + NADPH + H+ (R02472, EC 1.1.1.169). Catalysed by 2-dehydropantoate 2-reductase: FGSG_02539.
Step 4: New starting compound: L-Aspartate <=> beta-Alanine. L-Aspartate <=> beta-Alanine + CO2 (R00489, EC 4.1.1.15). Catalysed by glutamate decarboxylase: FGSG_01572, FGSG_07023, FGSG_08083, FGSG_13812.
Step 5: (R)-Pantoate + beta-Alanine <=> Pantothenate. ATP + (R)-Pantoate + beta-Alanine <=> AMP + Diphosphate + Pantothenate (R02473, EC 6.3.2.1). Catalysed by pantoate--beta-alanine ligase: FGSG_04187.

## Pantothenate biosynthesis, 2-oxoisovalerate/spermine => pantothenate (module M00913, partly present)
Step 1: 3-Methyl-2-oxobutanoic acid <=> 2-Dehydropantoate. Reaction R01226 (FGSG_09312), as in step 2 of module M00119.
Step 2: 2-Dehydropantoate <=> (R)-Pantoate. Reaction R02472 (FGSG_02539), as in step 3 of module M00119.
Step 3: New starting compound: Spermine <=> 3-Aminopropanal. Spermine + Oxygen + H2O <=> Spermidine + 3-Aminopropanal + Hydrogen peroxide (R09076, EC 1.5.3.16). Catalysed by polyamine oxidase: FGSG_03761.
Step 4: 3-Aminopropanal <=> beta-Alanine. 3-Aminopropanal + NAD+ + H2O <=> beta-Alanine + NADH + H+ (R00904, EC 1.2.1.3). Catalysed by aldehyde dehydrogenase (NAD+): FGSG_00139, FGSG_00979, FGSG_01759, FGSG_02160, FGSG_02273, FGSG_02296, FGSG_02392, FGSG_04194, FGSG_05831, FGSG_11482, FGSG_13865.
Step 5: (R)-Pantoate + beta-Alanine <=> Pantothenate. Reaction R02473 (FGSG_04187), as in step 5 of module M00119.

## Ornithine biosynthesis, glutamate => ornithine (module M00028, partly present)
Step 1: L-Glutamate <=> N-Acetyl-L-glutamate. Acetyl-CoA + L-Glutamate <=> CoA + N-Acetyl-L-glutamate (R00259, EC 2.3.1.1). Catalysed by amino-acid N-acetyltransferase: FGSG_01939; glutamate N-acetyltransferase / amino-acid N-acetyltransferase: FGSG_06094.
Step 2: N-Acetyl-L-glutamate <=> N-Acetyl-L-glutamate 5-phosphate. Reaction R02649. No gene is listed for this step.
Step 3: N-Acetyl-L-glutamate 5-phosphate <=> N-Acetyl-L-glutamate 5-semialdehyde. Reaction R03443. No gene is listed for this step.
Step 4: N-Acetyl-L-glutamate 5-semialdehyde <=> N-Acetylornithine. N-Acetylornithine + 2-Oxoglutarate <=> N-Acetyl-L-glutamate 5-semialdehyde + L-Glutamate (R02283, EC 2.6.1.11). Catalysed by acetylornithine aminotransferase: FGSG_01573.
Step 5: N-Acetylornithine <=> L-Ornithine. N-Acetylornithine + H2O <=> Acetate + L-Ornithine (R00669, EC 3.5.1.16). Catalysed by acetylornithine deacetylase: FGSG_03481, FGSG_05052. Alternatively: N-Acetylornithine + L-Glutamate <=> L-Ornithine + N-Acetyl-L-glutamate (R02282, EC 2.3.1.35). Catalysed by glutamate N-acetyltransferase / amino-acid N-acetyltransferase: FGSG_06094.

## Coenzyme A biosynthesis, pantothenate => CoA (module M00120, partly present)
Step 1: Pantothenate <=> D-4'-Phosphopantothenate. ATP + Pantothenate <=> ADP + D-4'-Phosphopantothenate (R03018, EC 2.7.1.33). Catalysed by type II pantothenate kinase: FGSG_08680, FGSG_12108.
Step 2: D-4'-Phosphopantothenate <=> (R)-4'-Phosphopantothenoyl-L-cysteine. ATP + D-4'-Phosphopantothenate + L-Cysteine <=> AMP + Diphosphate + (R)-4'-Phosphopantothenoyl-L-cysteine (R04230, EC 6.3.2.51). Catalysed by phosphopantothenate---cysteine ligase (ATP): FGSG_08803.
Step 3: (R)-4'-Phosphopantothenoyl-L-cysteine <=> Pantetheine 4'-phosphate. (R)-4'-Phosphopantothenoyl-L-cysteine <=> Pantetheine 4'-phosphate + CO2 (R03269, EC 4.1.1.36). Catalysed by phosphopantothenoylcysteine decarboxylase: FGSG_04568.
Step 4: Pantetheine 4'-phosphate <=> Dephospho-CoA. Reaction R03035. No gene is listed for this step.
Step 5: Dephospho-CoA <=> CoA. ATP + Dephospho-CoA <=> ADP + CoA (R00130, EC 2.7.1.24). Catalysed by dephospho-CoA kinase: FGSG_12759.

## Paspaline biosynthesis, geranylgeranyl-PP + indoleglycerol phosphate => paspaline (module M00661, partly present)
Step 1: Geranylgeranyl diphosphate + Indoleglycerol phosphate <=> 3-Geranylgeranylindole. Reaction R10349. No gene is listed for this step.
Step 2: 3-Geranylgeranylindole <=> 10,11-Epoxy-3-geranylgeranylindole. 3-Geranylgeranylindole + Oxygen + NADPH + H+ <=> 10,11-Epoxy-3-geranylgeranylindole + NADP+ + H2O (R10350, EC 1.14.13.-). Catalysed by FAD dependent monooxygenase: FGSG_04595.
Step 3: 10,11-Epoxy-3-geranylgeranylindole <=> Emindole SB (R10352). Catalysed by paspaline synthase: FGSG_12222.
Step 4: Emindole SB <=> 14,15-Epoxyemindole SB. Emindole SB + Oxygen + NADPH + H+ <=> 14,15-Epoxyemindole SB + NADP+ + H2O (R10351, EC 1.14.13.-). Catalysed by FAD dependent monooxygenase: FGSG_04595.
Step 5: 14,15-Epoxyemindole SB <=> Paspaline (R10353). Catalysed by paspaline synthase: FGSG_12222.

## beta-Oxidation, peroxisome, VLCFA (module M00861, partly present)
Step 1: (6Z,9Z,12Z,15Z,18Z,21Z)-Tetracosahexaenoyl-CoA => (2E,6Z,9Z,12Z,15Z,18Z,21Z)-Tetracosaheptaenoyl-CoA. (6Z,9Z,12Z,15Z,18Z,21Z)-Tetracosahexaenoyl-CoA + Oxygen <=> (2E,6Z,9Z,12Z,15Z,18Z,21Z)-Tetracosaheptaenoyl-CoA + Hydrogen peroxide (R07934, EC 1.3.3.6). Catalysed by acyl-CoA oxidase: FGSG_02287.
Step 2: (2E,6Z,9Z,12Z,15Z,18Z,21Z)-Tetracosaheptaenoyl-CoA => (3R,6Z,9Z,12Z,15Z,18Z,21Z)-3-Hydroxytetracosahexaenoyl-CoA. Reaction R07935. No gene is listed for this step.
Step 3: (3R,6Z,9Z,12Z,15Z,18Z,21Z)-3-Hydroxytetracosahexaenoyl-CoA => (6Z,9Z,12Z,15Z,18Z,21Z)-3-Oxotetracosahexaenoyl-CoA. Reaction R07936. No gene is listed for this step.
Step 4: (6Z,9Z,12Z,15Z,18Z,21Z)-3-Oxotetracosahexaenoyl-CoA => (4Z,7Z,10Z,13Z,16Z,19Z)-Docosahexaenoyl-CoA. (4Z,7Z,10Z,13Z,16Z,19Z)-Docosahexaenoyl-CoA + Acetyl-CoA <=> CoA + (6Z,9Z,12Z,15Z,18Z,21Z)-3-Oxotetracosahexaenoyl-CoA (R07937, EC 2.3.1.16, 2.3.1.176). Catalysed by acetyl-CoA acyltransferase 1: FGSG_04243, FGSG_09503; sterol carrier protein 2: FGSG_10853.
Step 5: New starting compound: (6Z,9Z,12Z,15Z,18Z)-Tetracosapentaenoyl-CoA => (2E,6Z,9Z,12Z,15Z,18Z)-Tetracosahexaenoyl-CoA. (6Z,9Z,12Z,15Z,18Z)-Tetracosapentaenoyl-CoA + Oxygen <=> (2E,6Z,9Z,12Z,15Z,18Z)-Tetracosahexaenoyl-CoA + Hydrogen peroxide (R07950, EC 1.3.3.6). Catalysed by acyl-CoA oxidase: FGSG_02287.
Step 6: (2E,6Z,9Z,12Z,15Z,18Z)-Tetracosahexaenoyl-CoA => (3R,6Z,9Z,12Z,15Z,18Z)-3-Hydroxytetracosapentaenoyl-CoA. Reaction R07951. No gene is listed for this step.
Step 7: (3R,6Z,9Z,12Z,15Z,18Z)-3-Hydroxytetracosapentaenoyl-CoA => (6Z,9Z,12Z,15Z,18Z)-3-Oxotetracosapentaenoyl-CoA. Reaction R07952. No gene is listed for this step.
Step 8: (6Z,9Z,12Z,15Z,18Z)-3-Oxotetracosapentaenoyl-CoA => (4Z,7Z,10Z,13Z,16Z)-Docosapentaenoyl-CoA. (4Z,7Z,10Z,13Z,16Z)-Docosapentaenoyl-CoA + Acetyl-CoA <=> CoA + (6Z,9Z,12Z,15Z,18Z)-3-Oxotetracosapentaenoyl-CoA (R07953, EC 2.3.1.16, 2.3.1.176). Catalysed by acetyl-CoA acyltransferase 1: FGSG_04243, FGSG_09503; sterol carrier protein 2: FGSG_10853.

## Molybdenum cofactor biosynthesis, GTP => molybdenum cofactor (module M00880, partly present)
Step 1: GTP <=> (8S)-3',8-Cyclo-7,8-dihydroguanosine 5'-triphosphate. GTP + S-Adenosyl-L-methionine + Reduced acceptor <=> (8S)-3',8-Cyclo-7,8-dihydroguanosine 5'-triphosphate + 5'-Deoxyadenosine + L-Methionine + Acceptor (R09394, EC 4.1.99.22). Catalysed by GTP 3',8-cyclase: FGSG_02884, FGSG_06900.
Step 2: (8S)-3',8-Cyclo-7,8-dihydroguanosine 5'-triphosphate <=> Precursor Z. Reaction R11372. No gene is listed for this step.
Step 3: Precursor Z <=> Molybdopterin. Precursor Z + 2 Thiocarboxy-[sulfur-carrier protein] <=> Molybdopterin + 2 Sulfur-carrier protein (R09395, EC 2.8.1.12). Catalysed by molybdopterin synthase catalytic subunit: FGSG_08581.
Step 4: Molybdopterin <=> Adenylated molybdopterin. ATP + Molybdopterin <=> Diphosphate + Adenylated molybdopterin (R09726, EC 2.7.7.75). Catalysed by gephyrin: FGSG_05299.
Step 5: Adenylated molybdopterin <=> Molybdoenzyme molybdenum cofactor. Adenylated molybdopterin + Molybdate <=> Molybdoenzyme molybdenum cofactor + AMP + H2O (R09735, EC 2.10.1.1). Catalysed by gephyrin: FGSG_05299.

## Betaine degradation, bacteria, betaine => pyruvate (module M00975, partly present)
Step 1: Betaine <=> N,N-Dimethylglycine. Reaction R13016. No gene is listed for this step.
Step 2: N,N-Dimethylglycine <=> Sarcosine. N,N-Dimethylglycine + Tetrahydrofolate + Oxygen <=> Sarcosine + 5,10-Methylenetetrahydrofolate + Hydrogen peroxide (R01564, EC 1.5.3.10). Catalysed by dimethylglycine oxidase: FGSG_03414.
Step 3: Sarcosine <=> Glycine. Sarcosine + H2O + Oxygen <=> Glycine + Formaldehyde + Hydrogen peroxide (R00610, EC 1.5.3.1). Catalysed by sarcosine oxidase / L-pipecolate oxidase: FGSG_02894, FGSG_03071, FGSG_03154, FGSG_05678, FGSG_06536, FGSG_07883, FGSG_08428, FGSG_08462, FGSG_12373.
Step 4: Glycine <=> L-Serine. Reaction R00945 (FGSG_06290, FGSG_08350, FGSG_09873), as in step 1 of module M00141.
Step 5: L-Serine <=> Pyruvate. L-Serine <=> Pyruvate + Ammonia (R00220, EC 4.3.1.17, 4.3.1.19). Catalysed by threonine dehydratase: FGSG_00296, FGSG_03147, FGSG_10119; L-serine/L-threonine ammonia-lyase: FGSG_07162.

## Guanine ribonucleotide degradation, GMP => Urate (module M00959, partly present)
Step 1: GMP <=> Guanosine. GMP + H2O <=> Guanosine + Orthophosphate (R01227, EC 3.1.3.5). Catalysed by 5'/3'-nucleotidase: FGSG_07608.
Step 2: Guanosine <=> Guanine. Reaction R02147. No gene is listed for this step.
Step 3: Guanine <=> Xanthine. Guanine + H2O <=> Xanthine + Ammonia (R01676, EC 3.5.4.3). Catalysed by guanine deaminase: FGSG_02941, FGSG_05323.
Step 4: Xanthine <=> Urate. Reaction R02103 (FGSG_01561), as in step 7 of module M00958. Alternatively: Reaction R02107 (FGSG_01561), as in step 7 of module M00958.

## Inositol phosphate metabolism, PI=> PIP2 => Ins(1,4,5)P3 => Ins(1,3,4,5)P4 (module M00130, partly present)
Step 1: 1-Phosphatidyl-D-myo-inositol <=> 1-Phosphatidyl-1D-myo-inositol 4-phosphate. ATP + 1-Phosphatidyl-D-myo-inositol <=> ADP + 1-Phosphatidyl-1D-myo-inositol 4-phosphate (R03361, EC 2.7.1.67). Catalysed by phosphatidylinositol 4-kinase A: FGSG_01161; phosphatidylinositol 4-kinase type 2: FGSG_06198.
Step 2: 1-Phosphatidyl-1D-myo-inositol 4-phosphate <=> 1-Phosphatidyl-D-myo-inositol 4,5-bisphosphate. ATP + 1-Phosphatidyl-1D-myo-inositol 4-phosphate <=> ADP + 1-Phosphatidyl-D-myo-inositol 4,5-bisphosphate (R03469, EC 2.7.1.68). Catalysed by 1-phosphatidylinositol-4-phosphate 5-kinase: FGSG_10792.
Step 3: 1-Phosphatidyl-D-myo-inositol 4,5-bisphosphate <=> D-myo-Inositol 1,4,5-trisphosphate. 1-Phosphatidyl-D-myo-inositol 4,5-bisphosphate + H2O <=> D-myo-Inositol 1,4,5-trisphosphate + 1,2-Diacyl-sn-glycerol (R03435, EC 3.1.4.11). Catalysed by phosphatidylinositol phospholipase C, delta: FGSG_02980, FGSG_03886, FGSG_05060, FGSG_05898, FGSG_08790.
Step 4: D-myo-Inositol 1,4,5-trisphosphate <=> 1D-myo-Inositol 1,3,4,5-tetrakisphosphate. Reaction R03433. No gene is listed for this step.

## Keratan sulfate degradation (module M00079, partly present)
Step 1: Keratan sulfate <=> (Gal)2 (GlcNAc)2 (S)3. Reaction R07805. No gene is listed for this step.
Step 2: (Gal)2 (GlcNAc)2 (S)3 <=> (Gal)2 (GlcNAc)2 (S)2. Reaction R07806. No gene is listed for this step.
Step 3: (Gal)2 (GlcNAc)2 (S)2 <=> (Gal)1 (GlcNAc)2 (S)2. Reaction R07807. No gene is listed for this step.
Step 4: (Gal)1 (GlcNAc)2 (S)2 <=> (Gal)1 (GlcNAc)2 (S)1. G13073 + H2O <=> G13074 + Sulfate (R07808, EC 3.1.6.14). Catalysed by N-acetylglucosamine-6-sulfatase: FGSG_12251.
Step 5: (Gal)1 (GlcNAc)2 (S)1 <=> (Gal)1 (GlcNAc)1 (S)1. G13074 + H2O <=> G01391 + N-Acetyl-D-glucosamine (R07809, EC 3.2.1.52). Catalysed by hexosaminidase: FGSG_01283, FGSG_13883.
Alternative to steps 4-5: (Gal)1 (GlcNAc)2 (S)2 <=> (Gal)1 (GlcNAc)1 (S)1. G13073 + H2O <=> G01391 + N-Acetyl-D-glucosamine 6-sulfate (R07810, EC 3.2.1.52). Catalysed by hexosaminidase: FGSG_01283, FGSG_13883.

## Fusarinine C biosynthesis, ornithine => fusarinine C (module M01071, partly present)
Step 1: (R)-Mevalonate <=> Mevalonyl-CoA (R13751). Catalysed by mevalonyl-CoA ligase: FGSG_04333.
Step 2: Mevalonyl-CoA <=> Anhydromevalonyl-CoA. Reaction R13752. No gene is listed for this step.
Step 3: New starting compound: L-Ornithine <=> N5-Hydroxy-L-ornithine. L-Ornithine + NADH + H+ + Oxygen <=> N5-Hydroxy-L-ornithine + NAD+ + H2O (R10790, EC 1.14.13.196). Catalysed by L-ornithine N5-monooxygenase: FGSG_05371. Alternatively: Reaction R10789 (FGSG_05371), as in step 1 of module M01070.
Step 4: Anhydromevalonyl-CoA + N5-Hydroxy-L-ornithine <=> N5-Anhydromevalonyl-N5-hydroxy-L-ornithine. N5-Hydroxy-L-ornithine + Anhydromevalonyl-CoA <=> N5-Anhydromevalonyl-N5-hydroxy-L-ornithine + CoA (R13753, EC 2.3.1.-). Catalysed by N5-hydroxy-L-ornithine N5-transacylase: FGSG_03745, FGSG_04334, FGSG_11027.
Step 5: N5-Anhydromevalonyl-N5-hydroxy-L-ornithine <=> Fusarinine C. 3 N5-Anhydromevalonyl-N5-hydroxy-L-ornithine <=> Fusarinine C (R13754). Catalysed by fusarinine C synthase: FGSG_03747.

## GPI-anchor remodeling (module M00983, partly present)
Step 1: C22970 <=> C22971. C22970 + H2O <=> C22971 + Hexadecanoic acid (R13398, EC 3.-.-.-). Catalysed by GPI inositol-deacylase: FGSG_12029.
Step 2: C22971 <=> C22963. C22971 + H2O <=> C22963 + Ethanolamine phosphate (R13399, EC 3.1.-.-). Catalysed by ethanolamine phosphate phosphodiesterase: FGSG_00283, FGSG_04883.
Step 3: C22963 <=> C22964. C22963 + H2O <=> C22964 + Unsaturated fatty acid (R13394, EC 3.1.1.-). Catalysed by post-GPI attachment to proteins factor 3: FGSG_01138.
Step 4: C22964 <=> C22965. Reaction R13396. No gene is listed for this step.

## GABA biosynthesis, eukaryotes, putrescine => GABA (module M00135, partly present)
Step 1: Putrescine <=> N-Acetylputrescine. Reaction R01156. No gene is listed for this step.
Step 2: N-Acetylputrescine <=> N4-Acetylaminobutanal. N-Acetylputrescine + H2O + Oxygen <=> N4-Acetylaminobutanal + Ammonia + Hydrogen peroxide (R04025, EC 1.4.3.4). Catalysed by monoamine oxidase: FGSG_05272.
Step 3: N4-Acetylaminobutanal <=> 4-Acetamidobutanoate. N4-Acetylaminobutanal + NAD+ + H2O <=> 4-Acetamidobutanoate + NADH + H+ (R05050, EC 1.2.1.3). Catalysed by aldehyde dehydrogenase (NAD+): FGSG_00139, FGSG_00979, FGSG_01759, FGSG_02160, FGSG_02273, FGSG_02296, FGSG_02392, FGSG_04194, FGSG_05831, FGSG_11482, FGSG_13865.
Step 4: 4-Acetamidobutanoate <=> 4-Aminobutanoate. Reaction R01987. No gene is listed for this step.

## Catecholamine biosynthesis, tyrosine => dopamine => noradrenaline => adrenaline (module M00042, partly present)
Step 1: L-Tyrosine <=> 3,4-Dihydroxy-L-phenylalanine. L-Tyrosine + Oxygen <=> 3,4-Dihydroxy-L-phenylalanine + H2O (R00731, EC 1.14.18.1). Catalysed by tyrosinase: FGSG_01988, FGSG_03348, FGSG_03531, FGSG_03801, FGSG_04510, FGSG_04869, FGSG_05628, FGSG_08007, FGSG_09522, FGSG_11106, FGSG_11420, FGSG_11450, FGSG_11517, FGSG_11528.
Step 2: 3,4-Dihydroxy-L-phenylalanine <=> Dopamine. 3,4-Dihydroxy-L-phenylalanine <=> Dopamine + CO2 (R02080, EC 4.1.1.28). Catalysed by aromatic-L-amino-acid/L-tryptophan decarboxylase: FGSG_05295.
Step 3: Dopamine <=> L-Noradrenaline. Reaction R02535. No gene is listed for this step.
Step 4: L-Noradrenaline <=> L-Adrenaline. Reaction R02533. No gene is listed for this step.

## Phosphatidylcholine (PC) biosynthesis, choline => PC (module M00090, partly present)
Step 1: Choline <=> Choline phosphate. ATP + Choline <=> ADP + Choline phosphate (R01021, EC 2.7.1.32). Catalysed by choline kinase: FGSG_09539.
Step 2: Choline phosphate <=> CDP-choline. CTP + Choline phosphate <=> Diphosphate + CDP-choline (R01890, EC 2.7.7.15). Catalysed by choline-phosphate cytidylyltransferase: FGSG_10005.
Step 3: CDP-choline <=> Phosphatidylcholine. Reaction R01321. No gene is listed for this step.

## UDP-L-Rha biosynthesis, UDP-Glc => UDP-L-Rha (module M01021, partly present)
Step 1: UDP-glucose <=> UDP-4-dehydro-6-deoxy-D-glucose. Reaction R00293. No gene is listed for this step.
Step 2: UDP-4-dehydro-6-deoxy-D-glucose <=> UDP-4-keto-rhamnose (R08704, EC 1.1.1.-, 5.1.3.-). Catalysed by 3,5-epimerase/4-reductase: FGSG_13414.
Step 3: UDP-4-keto-rhamnose <=> UDP-L-rhamnose. UDP-4-keto-rhamnose + NADPH + H+ <=> UDP-L-rhamnose + NADP+ (R08705, EC 1.1.1.-). Catalysed by 3,5-epimerase/4-reductase: FGSG_13414.

## Further reactions
(25R)-3alpha,7alpha,12alpha-Trihydroxy-5beta-cholestan-26-oyl-CoA <=> (25S)-3alpha,7alpha,12alpha-Trihydroxy-5beta-cholestan-26-oyl-CoA (R08734, EC 5.1.99.4). Catalysed by alpha-methylacyl-CoA racemase: FGSG_07173.
3alpha,7alpha,12alpha-Trihydroxy-5beta-24-oxocholestanoyl-CoA <=> Choloyl-CoA. Propanoyl-CoA + Choloyl-CoA <=> CoA + 3alpha,7alpha,12alpha-Trihydroxy-5beta-24-oxocholestanoyl-CoA (R03719, EC 2.3.1.176). Catalysed by sterol carrier protein 2: FGSG_10853.
(25R)-3alpha,7alpha-Dihydroxy-5beta-cholestanoyl-CoA <=> (25S)-3alpha,7alpha-Dihydroxy-5beta-cholestanoyl-CoA (R08739, EC 5.1.99.4). Catalysed by alpha-methylacyl-CoA racemase: FGSG_07173.
3alpha,7alpha-Dihydroxy-5beta-24-oxocholestanoyl-CoA <=> Chenodeoxycholoyl-CoA. Propanoyl-CoA + Chenodeoxycholoyl-CoA <=> CoA + 3alpha,7alpha-Dihydroxy-5beta-24-oxocholestanoyl-CoA (R04811, EC 2.3.1.176). Catalysed by sterol carrier protein 2: FGSG_10853.
Cycloartenol <=> 24-Methylidenecycloartanol. Cycloartenol + S-Adenosyl-L-methionine <=> 24-Methylidenecycloartanol + S-Adenosyl-L-homocysteine (R07481, EC 2.1.1.41). Catalysed by sterol 24-C-methyltransferase: FGSG_02783, FGSG_05740.
Obtusifoliol <=> 4alpha-Methyl-5alpha-ergosta-8,14,24(28)-trien-3beta-ol. Obtusifoliol + 3 [Reduced NADPH---hemoprotein reductase] + 3 Oxygen <=> 4alpha-Methyl-5alpha-ergosta-8,14,24(28)-trien-3beta-ol + Formate + 3 [Oxidized NADPH---hemoprotein reductase] + 4 H2O (R05731, EC 1.14.14.154). Catalysed by sterol 14alpha-demethylase: FGSG_01000, FGSG_04092, FGSG_11024.
4alpha-Methyl-5alpha-ergosta-8,14,24(28)-trien-3beta-ol <=> 4alpha-Methylfecosterol. 4alpha-Methyl-5alpha-ergosta-8,14,24(28)-trien-3beta-ol + NADPH + H+ <=> 4alpha-Methylfecosterol + NADP+ (R07483, EC 1.3.1.70). Catalysed by Delta14-sterol reductase: FGSG_02346, FGSG_06606.
4alpha-Methylfecosterol <=> 24-Methylenelophenol (R07484, EC 5.3.3.5). Catalysed by cholestenol Delta-isomerase: FGSG_12748, FGSG_13888.
Delta7-Avenasterol <=> 5-Dehydroavenasterol. Delta7-Avenasterol + 2 Ferrocytochrome b5 + Oxygen + 2 H+ <=> 5-Dehydroavenasterol + 2 Ferricytochrome b5 + 2 H2O (R07486, EC 1.14.19.20). Catalysed by Delta7-sterol 5-desaturase: FGSG_02502, FGSG_04994.
